Coenzyme A Biosynthesis; Branched Chain Amino Acid Biosynthesis in an organism or community that the file does not name
Subsystem of 2016_01_18_meoh_models (marichards/methanococcus), a genome-scale metabolic model of an organism or community that the file does not name. It holds 5 reactions and 2 genes.

reaction | equation | compartment | EC | gene rule | PMID
(R)-2,3-Dihydroxy-3-methylpentanoate:NADP+ oxidoreductase | NADP + 2,3-Dihydroxy-3-methylvalerate <=> H+ + NADPH + (R)-3-Hydroxy-3-methyl-2-oxopentanoate | cytosol | 1.1.1.86 | mmp0654 | -
(S)-2-Aceto-2-hydroxybutanoate:NADP+ oxidoreductase (isomerizing) | 2-Aceto-2-hydroxybutanoate <=> (R)-3-Hydroxy-3-methyl-2-oxopentanoate | cytosol | 1.1.1.86, 5.4.99.3 | mmp0654 | -
2,3-Dihydroxy-3-methylbutanoate:NADP+ oxidoreductase (isomerizing) | H+ + NADPH + ALCTT <=> NADP + 2,3-Dihydroxy-isovalerate | cytosol | 1.1.1.86 | mmp0654 | -
(R)-2,3-Dihydroxy-3-methylbutanoate:NADP+ oxidoreductase | NADP + 2,3-Dihydroxy-isovalerate <=> H+ + NADPH + 2-Oxo-3-hydroxyisovalerate | cytosol | 1.1.1.86 | mmp0654 | -
(R)-Pantoate:NADP+ 2-oxidoreductase | NADP + Pantoate <=> H+ + NADPH + 2-Dehydropantoate | cytosol | 1.1.1.169 | mmp0672 or mmp0654 | -

Genes: mmp0654, mmp0672